One subsystem of Path2Models BMID000000140557, a genome-scale metabolic model of Shewanella violacea (strain JCM 10179 / CIP 106290 / LMG 19151 / DSS12): 1 reaction and 2 genes.
The model assigns no subsystems; reactions are grouped by the KEGG pathway of their KEGG reaction, so a group may be only a fragment of its pathway. Arrows are two-way because the pipeline did not curate directions.

1. R05506, EC 2.3.1.-, 2.3.1.16
   CoA + 3-oxo-3-phenylpropionyl-CoA ⇌ acetyl-CoA(4-) + benzoyl-CoA  (intracellular)
   Genes: SVI_0051 or SVI_2906

Genes: SVI_0051, SVI_2906

Subsystem: Ethylbenzene degradation